Pathway: Metabolic pathways - Pseudoalteromonas viridis (part 2 of 8)
KEGG pathway pvb01100
Organism: Pseudoalteromonas viridis (Prokaryotes > Bacteria > other Gammaproteobacteria > Pseudoalteromonas)
Genes are placed on KEGG's reference pathway by orthology. The organism may not use every step.

[Pentose phosphate pathway (Pentose phosphate cycle) (module M00004, complete in this genome)]
5) From the product of step 3: D-Ribulose 5-phosphate <=> D-Ribose 5-phosphate. D-Ribose 5-phosphate <=> D-Ribulose 5-phosphate (R01056, EC 5.3.1.6). Catalysed by ribose 5-phosphate isomerase A: rpiA (J5X90_09255).
6) D-Ribose 5-phosphate + D-Xylulose 5-phosphate <=> Sedoheptulose 7-phosphate + D-Glyceraldehyde 3-phosphate. Sedoheptulose 7-phosphate + D-Glyceraldehyde 3-phosphate <=> D-Ribose 5-phosphate + D-Xylulose 5-phosphate (R01641, EC 2.2.1.1). Catalysed by transketolase: tkt (J5X90_18470).
7) Sedoheptulose 7-phosphate + D-Glyceraldehyde 3-phosphate <=> D-Erythrose 4-phosphate + D-Fructose 6-phosphate (R08575, EC 2.2.1.2). Catalysed by transaldolase: tal (J5X90_09465).
8) D-Erythrose 4-phosphate + D-Xylulose 5-phosphate <=> D-Fructose 6-phosphate + D-Glyceraldehyde 3-phosphate. D-Fructose 6-phosphate + D-Glyceraldehyde 3-phosphate <=> D-Erythrose 4-phosphate + D-Xylulose 5-phosphate (R01067, EC 2.2.1.1). Catalysed by transketolase: tkt.
9) D-Fructose 6-phosphate <=> alpha-D-Glucose 6-phosphate. alpha-D-Glucose 6-phosphate <=> D-Fructose 6-phosphate (R13199, EC 5.3.1.9). Catalysed by glucose-6-phosphate isomerase: pgi (J5X90_12715).
10) alpha-D-Glucose 6-phosphate <=> beta-D-Glucose 6-phosphate (R02739, EC 5.1.3.15, 5.3.1.9). Catalysed by glucose-6-phosphate 1-epimerase: J5X90_04960; glucose-6-phosphate isomerase: pgi.

[Valine/isoleucine biosynthesis, pyruvate => valine / 2-oxobutanoate => isoleucine (module M00019, complete in this genome)]
1) Pyruvate <=> (S)-2-Acetolactate. (S)-2-Acetolactate + CO2 <=> 2 Pyruvate (R00226, EC 2.2.1.6). Catalysed by acetolactate synthase I/II/III large subunit: J5X90_03955, J5X90_20160; acetolactate synthase I/III small subunit: ilvN (J5X90_20165); acetolactate synthase II small subunit: ilvM (J5X90_03950).
2) (S)-2-Acetolactate <=> 3-Hydroxy-3-methyl-2-oxobutanoic acid (R05071, EC 1.1.1.86). Catalysed by ketol-acid reductoisomerase: ilvC (J5X90_17485).
3) 3-Hydroxy-3-methyl-2-oxobutanoic acid => (R)-2,3-Dihydroxy-3-methylbutanoate. (R)-2,3-Dihydroxy-3-methylbutanoate + NADP+ <=> 3-Hydroxy-3-methyl-2-oxobutanoic acid + NADPH + H+ (R04440, EC 1.1.1.86). Catalysed by ketol-acid reductoisomerase: ilvC.
  Alternative to steps 2-3: (S)-2-Acetolactate => (R)-2,3-Dihydroxy-3-methylbutanoate. (R)-2,3-Dihydroxy-3-methylbutanoate + NADP+ <=> (S)-2-Acetolactate + NADPH + H+ (R04439, EC 1.1.1.86). Catalysed by ketol-acid reductoisomerase: ilvC.
4) (R)-2,3-Dihydroxy-3-methylbutanoate <=> 3-Methyl-2-oxobutanoic acid. (R)-2,3-Dihydroxy-3-methylbutanoate <=> 3-Methyl-2-oxobutanoic acid + H2O (R04441, EC 4.2.1.9). Catalysed by dihydroxy-acid dehydratase: ilvD (J5X90_03940).
5) 3-Methyl-2-oxobutanoic acid <=> L-Valine. L-Valine + 2-Oxoglutarate <=> 3-Methyl-2-oxobutanoic acid + L-Glutamate (R01214, EC 2.6.1.42). Catalysed by branched-chain amino acid aminotransferase: J5X90_03945, J5X90_06440.
6) New starting compound: 2-Oxobutanoate <=> (S)-2-Aceto-2-hydroxybutanoate. Pyruvate + 2-Oxobutanoate <=> (S)-2-Aceto-2-hydroxybutanoate + CO2 (R08648, EC 2.2.1.6). Catalysed by acetolactate synthase I/II/III large subunit: J5X90_03955, J5X90_20160; acetolactate synthase I/III small subunit: ilvN; acetolactate synthase II small subunit: ilvM.
7) (S)-2-Aceto-2-hydroxybutanoate <=> (R)-3-Hydroxy-3-methyl-2-oxopentanoate (R05069, EC 1.1.1.86). Catalysed by ketol-acid reductoisomerase: ilvC.
8) (R)-3-Hydroxy-3-methyl-2-oxopentanoate => (R)-2,3-Dihydroxy-3-methylpentanoate. (R)-2,3-Dihydroxy-3-methylpentanoate + NADP+ <=> (R)-3-Hydroxy-3-methyl-2-oxopentanoate + NADPH + H+ (R05068, EC 1.1.1.86). Catalysed by ketol-acid reductoisomerase: ilvC.
9) (R)-2,3-Dihydroxy-3-methylpentanoate <=> (S)-3-Methyl-2-oxopentanoic acid. (R)-2,3-Dihydroxy-3-methylpentanoate <=> (S)-3-Methyl-2-oxopentanoic acid + H2O (R05070, EC 4.2.1.9). Catalysed by dihydroxy-acid dehydratase: ilvD.
10) (S)-3-Methyl-2-oxopentanoic acid <=> L-Isoleucine. L-Isoleucine + 2-Oxoglutarate <=> (S)-3-Methyl-2-oxopentanoic acid + L-Glutamate (R02199, EC 2.6.1.42). Catalysed by branched-chain amino acid aminotransferase: J5X90_03945, J5X90_06440.

[Heme biosynthesis, plants and bacteria, glutamate => heme (module M00121, complete in this genome)]
1) L-Glutamate <=> L-Glutamyl-tRNA(Glu). tRNA(Glu) + L-Glutamate + ATP <=> L-Glutamyl-tRNA(Glu) + Diphosphate + AMP (R05578, EC 6.1.1.17). Catalysed by glutamyl-tRNA synthetase: J5X90_08585.
2) L-Glutamyl-tRNA(Glu) <=> (S)-4-Amino-5-oxopentanoate. L-Glutamyl-tRNA(Glu) + NADPH + H+ <=> (S)-4-Amino-5-oxopentanoate + tRNA(Glu) + NADP+ (R04109, EC 1.2.1.70). Catalysed by glutamyl-tRNA reductase: hemA (J5X90_09760).
3) (S)-4-Amino-5-oxopentanoate <=> 5-Aminolevulinate. 5-Aminolevulinate <=> (S)-4-Amino-5-oxopentanoate (R02272, EC 5.4.3.8). Catalysed by glutamate-1-semialdehyde 2,1-aminomutase: hemL (J5X90_09300), J5X90_11660.
4) 5-Aminolevulinate <=> Porphobilinogen. 2 5-Aminolevulinate <=> Porphobilinogen + 2 H2O (R00036, EC 4.2.1.24). Catalysed by porphobilinogen synthase: hemB (J5X90_04815).
5) Porphobilinogen <=> Hydroxymethylbilane. 4 Porphobilinogen + H2O <=> Hydroxymethylbilane + 4 Ammonia (R00084, EC 2.5.1.61). Catalysed by hydroxymethylbilane synthase: hemC (J5X90_06090).
6) Hydroxymethylbilane <=> Uroporphyrinogen III. Hydroxymethylbilane <=> Uroporphyrinogen III + H2O (R03165, EC 4.2.1.75). Catalysed by uroporphyrinogen III methyltransferase / synthase: J5X90_06095.
7) Uroporphyrinogen III <=> Coproporphyrinogen III. Uroporphyrinogen III <=> Coproporphyrinogen III + 4 CO2 (R03197, EC 4.1.1.37). Catalysed by uroporphyrinogen decarboxylase: hemE (J5X90_04505).
8) Coproporphyrinogen III <=> Protoporphyrinogen IX. Coproporphyrinogen III + Oxygen <=> Protoporphyrinogen IX + 2 CO2 + 2 H2O (R03220, EC 1.3.3.3). Catalysed by coproporphyrinogen III oxidase: hemF (J5X90_05635). Alternatively: Coproporphyrinogen III + 2 S-Adenosyl-L-methionine <=> Protoporphyrinogen IX + 2 CO2 + 2 L-Methionine + 2 5'-Deoxyadenosine (R06895, EC 1.3.98.3). Catalysed by oxygen-independent coproporphyrinogen III oxidase: hemN (J5X90_06495).
9) Protoporphyrinogen IX <=> Protoporphyrin. Protoporphyrinogen IX + 3 Acceptor <=> Protoporphyrin + 3 Reduced acceptor (R12605, EC 1.3.99.-). Catalysed by protoporphyrinogen IX oxidase: J5X90_09310.
10) Protoporphyrin <=> Heme. Protoporphyrin + Fe2+ <=> Heme + 2 H+ (R00310, EC 4.98.1.1). Catalysed by protoporphyrin/coproporphyrin ferrochelatase: J5X90_19925.

[Prodigiosin biosynthesis, L-proline => prodigiosin (module M00837, complete in this genome)]
1) L-Proline <=> L-Prolyl-[pcp]. L-Proline + Peptidyl-carrier protein + ATP <=> L-Prolyl-[pcp] + AMP + Diphosphate (R06746, EC 6.2.1.53). Catalysed by L-proline---[L-prolyl-carrier protein] ligase: J5X90_18250; peptidyl carrier protein: J5X90_18240.
2) L-Prolyl-[pcp] <=> Pyrrole-2-carbonyl-[pcp]. L-Prolyl-[pcp] + 2 Electron-transferring flavoprotein <=> Pyrrole-2-carbonyl-[pcp] + 2 Reduced electron-transferring flavoprotein (R06747, EC 1.3.8.14). Catalysed by L-prolyl-PCP dehydrogenase: J5X90_18210.
3) Pyrrole-2-carbonyl-[pcp] <=> Pyrrolyl-2-carboxyl-S-[acyl-carrier protein]. Pyrrole-2-carbonyl-[pcp] + Acyl-carrier protein <=> Pyrrolyl-2-carboxyl-S-[acyl-carrier protein] + Peptidyl-carrier protein (R11665, EC 2.3.1.-). Catalysed by beta-ketoacyl ACP synthase: J5X90_18255.
4) Pyrrolyl-2-carboxyl-S-[acyl-carrier protein] <=> 4-Hydroxy-2,2'-bipyrrole-5-methanol. Pyrrolyl-2-carboxyl-S-[acyl-carrier protein] + Malonyl-CoA + L-Serine <=> 4-Hydroxy-2,2'-bipyrrole-5-methanol + CoA + Acyl-carrier protein + 2 CO2 + H2O (R11667). Catalysed by 4-hydroxy-2,2'-bipyrrole-5-methanol synthase: J5X90_18245.
5) 4-Hydroxy-2,2'-bipyrrole-5-methanol <=> 4-Hydroxy-2,2'-bipyrrole-5-carbaldehyde. 4-Hydroxy-2,2'-bipyrrole-5-methanol + NADP+ <=> 4-Hydroxy-2,2'-bipyrrole-5-carbaldehyde + NADPH + H+ (R11668). Catalysed by 4-hydroxy-2,2'-bipyrrole-5-methanol dehydrogenase: J5X90_18270. Alternatively: 4-Hydroxy-2,2'-bipyrrole-5-methanol + NAD+ <=> 4-Hydroxy-2,2'-bipyrrole-5-carbaldehyde + NADH + H+ (R11669). Catalysed by 4-hydroxy-2,2'-bipyrrole-5-methanol dehydrogenase: J5X90_18270.
6) 4-Hydroxy-2,2'-bipyrrole-5-carbaldehyde <=> 4-Methoxy-2,2'-bipyrrole-5-carbaldehyde. 4-Hydroxy-2,2'-bipyrrole-5-carbaldehyde + S-Adenosyl-L-methionine <=> 4-Methoxy-2,2'-bipyrrole-5-carbaldehyde + S-Adenosyl-L-homocysteine (R11670, EC 2.1.1.-). Catalysed by 4-hydroxy-2,2'-bipyrrole-5-carbaldehyde O-methyltransferase: J5X90_18235.
7) New starting compound: trans-2-Octenal <=> (S)-3-Acetyloctanal. Pyruvate + trans-2-Octenal <=> (S)-3-Acetyloctanal + CO2 (R11141, EC 2.2.1.12). Catalysed by 3-acetyloctanal synthase: J5X90_18225.
8) (S)-3-Acetyloctanal <=> 2-Methyl-3-n-amyl-dihydropyrrole. (S)-3-Acetyloctanal + Amino acid <=> 2-Methyl-3-n-amyl-dihydropyrrole + 2-Oxo acid (R11672, EC 2.6.1.-). Catalysed by 3-acetyloctanal aminotransferase: J5X90_18230.
9) 2-Methyl-3-n-amyl-dihydropyrrole <=> 2-Methyl-3-n-amyl-pyrrole. 2-Methyl-3-n-amyl-dihydropyrrole + FAD <=> 2-Methyl-3-n-amyl-pyrrole + FADH2 (R11661). Catalysed by 2-methyl-3-n-amyl-dihydropyrrolel dehydrogenase: J5X90_18215.
10) 4-Methoxy-2,2'-bipyrrole-5-carbaldehyde + 2-Methyl-3-n-amyl-pyrrole <=> Prodigiosin. 4-Methoxy-2,2'-bipyrrole-5-carbaldehyde + 2-Methyl-3-n-amyl-pyrrole + ATP <=> Prodigiosin + ADP + Orthophosphate (R11662). Catalysed by prodigiosin/undecylprodigiosin synthetase: J5X90_18220.

[Histidine biosynthesis, PRPP => histidine (module M00026, complete in this genome)]
1) 5-Phospho-alpha-D-ribose 1-diphosphate <=> 1-(5-Phospho-D-ribosyl)-ATP. 1-(5-Phospho-D-ribosyl)-ATP + Diphosphate <=> ATP + 5-Phospho-alpha-D-ribose 1-diphosphate (R01071, EC 2.4.2.17). Catalysed by ATP phosphoribosyltransferase: hisG (J5X90_20070).
2) 1-(5-Phospho-D-ribosyl)-ATP <=> Phosphoribosyl-AMP. 1-(5-Phospho-D-ribosyl)-ATP + H2O <=> Phosphoribosyl-AMP + Diphosphate (R04035, EC 3.6.1.31). Catalysed by phosphoribosyl-AMP cyclohydrolase / phosphoribosyl-ATP pyrophosphohydrolase: J5X90_20105.
3) Phosphoribosyl-AMP <=> 5-(5-Phospho-D-ribosylaminoformimino)-1-(5-phosphoribosyl)-imidazole-4-carboxamide. Phosphoribosyl-AMP + H2O <=> 5-(5-Phospho-D-ribosylaminoformimino)-1-(5-phosphoribosyl)-imidazole-4-carboxamide (R04037, EC 3.5.4.19). Catalysed by phosphoribosyl-AMP cyclohydrolase / phosphoribosyl-ATP pyrophosphohydrolase: J5X90_20105.
4) 5-(5-Phospho-D-ribosylaminoformimino)-1-(5-phosphoribosyl)-imidazole-4-carboxamide <=> N-(5'-Phospho-D-1'-ribulosylformimino)-5-amino-1-(5''-phospho-D-ribosyl)-4-imidazolecarboxamide (R04640, EC 5.3.1.16). Catalysed by phosphoribosylformimino-5-aminoimidazole carboxamide ribotide isomerase: hisA (J5X90_20095).
5) N-(5'-Phospho-D-1'-ribulosylformimino)-5-amino-1-(5''-phospho-D-ribosyl)-4-imidazolecarboxamide <=> D-erythro-1-(Imidazol-4-yl)glycerol 3-phosphate. N-(5'-Phospho-D-1'-ribulosylformimino)-5-amino-1-(5''-phospho-D-ribosyl)-4-imidazolecarboxamide + L-Glutamine <=> D-erythro-1-(Imidazol-4-yl)glycerol 3-phosphate + 1-(5'-Phosphoribosyl)-5-amino-4-imidazolecarboxamide + L-Glutamate (R04558, EC 4.3.2.10). Catalysed by imidazole glycerol-phosphate synthase subunit HisF: hisF (J5X90_03220), J5X90_03310, hisF (J5X90_20100); imidazole glycerol-phosphate synthase subunit HisH: hisH (J5X90_03225), hisH (J5X90_03315), hisH (J5X90_20090).
6) D-erythro-1-(Imidazol-4-yl)glycerol 3-phosphate <=> 3-(Imidazol-4-yl)-2-oxopropyl phosphate. D-erythro-1-(Imidazol-4-yl)glycerol 3-phosphate <=> 3-(Imidazol-4-yl)-2-oxopropyl phosphate + H2O (R03457, EC 4.2.1.19). Catalysed by imidazoleglycerol-phosphate dehydratase / histidinol-phosphatase: hisB (J5X90_20085).
7) 3-(Imidazol-4-yl)-2-oxopropyl phosphate <=> L-Histidinol phosphate. L-Histidinol phosphate + 2-Oxoglutarate <=> 3-(Imidazol-4-yl)-2-oxopropyl phosphate + L-Glutamate (R03243, EC 2.6.1.9). Catalysed by histidinol-phosphate aminotransferase: hisC (J5X90_07510), hisC (J5X90_20080).
8) L-Histidinol phosphate <=> L-Histidinol. L-Histidinol phosphate + H2O <=> L-Histidinol + Orthophosphate (R03013, EC 3.1.3.15). Catalysed by imidazoleglycerol-phosphate dehydratase / histidinol-phosphatase: hisB.
9) L-Histidinol <=> L-Histidinal. L-Histidinol + NAD+ <=> L-Histidinal + NADH + H+ (R03012, EC 1.1.1.23). Catalysed by histidinol dehydrogenase: hisD (J5X90_20075).
10) L-Histidinal <=> L-Histidine. L-Histidinal + H2O + NAD+ <=> L-Histidine + NADH + H+ (R01163, EC 1.1.1.23). Catalysed by histidinol dehydrogenase: hisD.

[Glycolysis (Embden-Meyerhof pathway), glucose => pyruvate (module M00001, complete in this genome)]
1) alpha-D-Glucose <=> alpha-D-Glucose 6-phosphate. ATP + alpha-D-Glucose <=> ADP + alpha-D-Glucose 6-phosphate (R01786, EC 2.7.1.2). Catalysed by glucokinase: glk (J5X90_13740); glucokinase: J5X90_22900.
2) alpha-D-Glucose 6-phosphate <=> D-Fructose 6-phosphate. Reaction R13199 (pgi), as in step 9 of module M00004.
3) D-Fructose 6-phosphate <=> D-Fructose 1,6-bisphosphate. ATP + D-Fructose 6-phosphate <=> ADP + D-Fructose 1,6-bisphosphate (R00756, EC 2.7.1.11). Catalysed by 6-phosphofructokinase 1: J5X90_18360.
4) D-Fructose 1,6-bisphosphate <=> Glycerone phosphate + D-Glyceraldehyde 3-phosphate (R01068, EC 4.1.2.13). Catalysed by fructose-bisphosphate aldolase, class II: fba (J5X90_02770).
5) Glycerone phosphate <=> D-Glyceraldehyde 3-phosphate. D-Glyceraldehyde 3-phosphate <=> Glycerone phosphate (R01015, EC 5.3.1.1). Catalysed by triosephosphate isomerase (TIM): J5X90_12780.
6) D-Glyceraldehyde 3-phosphate <=> 3-Phospho-D-glyceroyl phosphate. D-Glyceraldehyde 3-phosphate + Orthophosphate + NAD+ <=> 3-Phospho-D-glyceroyl phosphate + NADH + H+ (R01061, EC 1.2.1.12). Catalysed by glyceraldehyde 3-phosphate dehydrogenase (phosphorylating): J5X90_13240, gap (J5X90_13760).
7) 3-Phospho-D-glyceroyl phosphate <=> 3-Phospho-D-glycerate. ATP + 3-Phospho-D-glycerate <=> ADP + 3-Phospho-D-glyceroyl phosphate (R01512, EC 2.7.2.3). Catalysed by phosphoglycerate kinase: J5X90_02775.
8) 3-Phospho-D-glycerate <=> 2-Phospho-D-glycerate. 2-Phospho-D-glycerate <=> 3-Phospho-D-glycerate (R01518, EC 5.4.2.12). Catalysed by 2,3-bisphosphoglycerate-independent phosphoglycerate mutase: J5X90_02680.
9) 2-Phospho-D-glycerate <=> Phosphoenolpyruvate. 2-Phospho-D-glycerate <=> Phosphoenolpyruvate + H2O (R00658, EC 4.2.1.11). Catalysed by enolase 1/2/3: eno (J5X90_10275).
10) Phosphoenolpyruvate <=> Pyruvate. ATP + Pyruvate <=> ADP + Phosphoenolpyruvate (R00200, EC 2.7.1.40). Catalysed by pyruvate kinase: pyk (J5X90_15340).

[Lysine biosynthesis, succinyl-DAP pathway, aspartate => lysine (module M00016, complete in this genome)]
1) L-Aspartate <=> 4-Phospho-L-aspartate. ATP + L-Aspartate <=> ADP + 4-Phospho-L-aspartate (R00480, EC 2.7.2.4). Catalysed by aspartate kinase: J5X90_00655, lysC (J5X90_16305); bifunctional aspartokinase / homoserine dehydrogenase 1: thrA (J5X90_00480); bifunctional aspartokinase / homoserine dehydrogenase 2: metL (J5X90_06600).
2) 4-Phospho-L-aspartate <=> L-Aspartate 4-semialdehyde. L-Aspartate 4-semialdehyde + Orthophosphate + NADP+ <=> 4-Phospho-L-aspartate + NADPH + H+ (R02291, EC 1.2.1.11). Catalysed by aspartate-semialdehyde dehydrogenase: J5X90_00215, asd (J5X90_19770).
3) L-Aspartate 4-semialdehyde <=> (2S,4S)-4-Hydroxy-2,3,4,5-tetrahydrodipicolinate. L-Aspartate 4-semialdehyde + Pyruvate <=> (2S,4S)-4-Hydroxy-2,3,4,5-tetrahydrodipicolinate + H2O (R10147, EC 4.3.3.7). Catalysed by 4-hydroxy-tetrahydrodipicolinate synthase: J5X90_03975, dapA (J5X90_20320).
4) (2S,4S)-4-Hydroxy-2,3,4,5-tetrahydrodipicolinate <=> 2,3,4,5-Tetrahydrodipicolinate. 2,3,4,5-Tetrahydrodipicolinate + NAD+ + H2O <=> (2S,4S)-4-Hydroxy-2,3,4,5-tetrahydrodipicolinate + NADH + H+ (R04198, EC 1.17.1.8). Catalysed by 4-hydroxy-tetrahydrodipicolinate reductase: J5X90_14200. Alternatively: 2,3,4,5-Tetrahydrodipicolinate + NADP+ + H2O <=> (2S,4S)-4-Hydroxy-2,3,4,5-tetrahydrodipicolinate + NADPH + H+ (R04199, EC 1.17.1.8). Catalysed by 4-hydroxy-tetrahydrodipicolinate reductase: J5X90_14200.
5) 2,3,4,5-Tetrahydrodipicolinate <=> N-Succinyl-2-L-amino-6-oxoheptanedioate. Succinyl-CoA + 2,3,4,5-Tetrahydrodipicolinate + H2O <=> CoA + N-Succinyl-2-L-amino-6-oxoheptanedioate (R04365, EC 2.3.1.117). Catalysed by 2,3,4,5-tetrahydropyridine-2,6-dicarboxylate N-succinyltransferase: J5X90_03980, dapD (J5X90_12005).
6) N-Succinyl-2-L-amino-6-oxoheptanedioate <=> N-Succinyl-LL-2,6-diaminoheptanedioate. N-Succinyl-LL-2,6-diaminoheptanedioate + 2-Oxoglutarate <=> N-Succinyl-2-L-amino-6-oxoheptanedioate + L-Glutamate (R04475, EC 2.6.1.17). Catalysed by acetylornithine/N-succinyldiaminopimelate aminotransferase: J5X90_06740, J5X90_20270.
7) N-Succinyl-LL-2,6-diaminoheptanedioate <=> LL-2,6-Diaminoheptanedioate. N-Succinyl-LL-2,6-diaminoheptanedioate + H2O <=> Succinate + LL-2,6-Diaminoheptanedioate (R02734, EC 3.5.1.18). Catalysed by succinyl-diaminopimelate desuccinylase: dapE (J5X90_04160), dapE (J5X90_11355), dapE (J5X90_16390).
8) LL-2,6-Diaminoheptanedioate <=> meso-2,6-Diaminoheptanedioate (R02735, EC 5.1.1.7). Catalysed by diaminopimelate epimerase: dapF (J5X90_06060).
9) meso-2,6-Diaminoheptanedioate <=> L-Lysine. meso-2,6-Diaminoheptanedioate <=> L-Lysine + CO2 (R00451, EC 4.1.1.20). Catalysed by diaminopimelate decarboxylase: J5X90_03985, lysA (J5X90_06065).

[Methionine biosynthesis, aspartate => homoserine => methionine (module M00017, complete in this genome)]
1) L-Aspartate <=> 4-Phospho-L-aspartate. Reaction R00480 (J5X90_00655, lysC, thrA, metL), as in step 1 of module M00016.
2) 4-Phospho-L-aspartate <=> L-Aspartate 4-semialdehyde. Reaction R02291 (J5X90_00215, asd), as in step 2 of module M00016.
3) L-Aspartate 4-semialdehyde <=> L-Homoserine. L-Homoserine + NAD+ <=> L-Aspartate 4-semialdehyde + NADH + H+ (R01773, EC 1.1.1.3). Catalysed by bifunctional aspartokinase / homoserine dehydrogenase 1: thrA; bifunctional aspartokinase / homoserine dehydrogenase 2: metL. Alternatively: L-Homoserine + NADP+ <=> L-Aspartate 4-semialdehyde + NADPH + H+ (R01775, EC 1.1.1.3). Catalysed by bifunctional aspartokinase / homoserine dehydrogenase 1: thrA; bifunctional aspartokinase / homoserine dehydrogenase 2: metL.
4) L-Homoserine <=> O-Succinyl-L-homoserine. Succinyl-CoA + L-Homoserine <=> CoA + O-Succinyl-L-homoserine (R01777, EC 2.3.1.46). Catalysed by homoserine O-succinyltransferase/O-acetyltransferase: J5X90_06475, metA (J5X90_11120).
5) O-Succinyl-L-homoserine <=> L-Cystathionine. O-Succinyl-L-homoserine + L-Cysteine <=> L-Cystathionine + Succinate (R03260, EC 2.5.1.48). Catalysed by cystathionine gamma-synthase: metB (J5X90_06595).
6) From the product of step 3: L-Homoserine <=> O-Phospho-L-homoserine. ATP + L-Homoserine <=> ADP + O-Phospho-L-homoserine (R01771, EC 2.7.1.39). Catalysed by homoserine kinase: thrB (J5X90_00475).
7) O-Phospho-L-homoserine <=> L-Cystathionine. Reaction R13363. No gene is listed for this step.
8) L-Cystathionine <=> L-Homocysteine. L-Cystathionine + H2O <=> L-Homocysteine + Ammonia + Pyruvate (R01286, EC 4.4.1.13). Catalysed by cysteine-S-conjugate beta-lyase: J5X90_13845.
9) L-Homocysteine <=> L-Methionine. 5-Methyltetrahydrofolate + L-Homocysteine <=> Tetrahydrofolate + L-Methionine (R00946, EC 2.1.1.13). Catalysed by 5-methyltetrahydrofolate--homocysteine methyltransferase: J5X90_11125, metH (J5X90_11130). Alternatively: 5-Methyltetrahydropteroyltri-L-glutamate + L-Homocysteine <=> Tetrahydropteroyltri-L-glutamate + L-Methionine (R04405, EC 2.1.1.14). Catalysed by 5-methyltetrahydropteroyltriglutamate--homocysteine methyltransferase: J5X90_18900.

[Cobalamin biosynthesis, cobyrinate a,c-diamide => cobalamin (module M00122, complete in this genome)]
1) Cob(II)yrinate a,c diamide <=> Adenosyl cobyrinate a,c diamide. 2 ATP + 2 Cob(II)yrinate a,c diamide + [Reduced NADPH---hemoprotein reductase] <=> 2 Triphosphate + 2 Adenosyl cobyrinate a,c diamide + [Oxidized NADPH---hemoprotein reductase] (R12184, EC 2.5.1.17). Catalysed by cob(I)alamin adenosyltransferase: cobO (J5X90_09445).
2) Adenosyl cobyrinate a,c diamide <=> Adenosyl cobyrinate hexaamide. Adenosyl cobyrinate a,c diamide + 4 L-Glutamine + 4 ATP + 4 H2O <=> Adenosyl cobyrinate hexaamide + 4 L-Glutamate + 4 Orthophosphate + 4 ADP (R05225, EC 6.3.5.10). Catalysed by adenosylcobyric acid synthase: J5X90_09440.
3) Adenosyl cobyrinate hexaamide <=> Adenosyl cobinamide. ATP + Adenosyl cobyrinate hexaamide + (R)-1-Aminopropan-2-ol <=> ADP + Orthophosphate + Adenosyl cobinamide (R07302, EC 6.3.1.10). Catalysed by adenosylcobinamide-phosphate synthase: J5X90_03050.
4) Adenosyl cobinamide <=> Adenosyl cobinamide phosphate. Adenosyl cobinamide + ATP <=> Adenosyl cobinamide phosphate + ADP (R05221, EC 2.7.1.156). Catalysed by adenosylcobinamide kinase / adenosylcobinamide-phosphate guanylyltransferase: cobU (J5X90_09435). Alternatively: Adenosyl cobinamide + GTP <=> Adenosyl cobinamide phosphate + GDP (R06558, EC 2.7.1.156). Catalysed by adenosylcobinamide kinase / adenosylcobinamide-phosphate guanylyltransferase: cobU.
  Alternative to steps 3-4: Adenosyl cobyrinate hexaamide <=> Adenosyl cobinamide phosphate. Adenosyl cobyrinate hexaamide + D-1-Aminopropan-2-ol O-phosphate + ATP <=> Adenosyl cobinamide phosphate + ADP + Orthophosphate (R06529, EC 6.3.1.10). Catalysed by adenosylcobinamide-phosphate synthase: J5X90_03050.
5) Adenosyl cobinamide phosphate <=> Adenosine-GDP-cobinamide. Adenosyl cobinamide phosphate + GTP <=> Adenosine-GDP-cobinamide + Diphosphate (R05222, EC 2.7.7.62). Catalysed by adenosylcobinamide kinase / adenosylcobinamide-phosphate guanylyltransferase: cobU.
6) New starting compound: Dimethylbenzimidazole <=> N1-(5-Phospho-alpha-D-ribosyl)-5,6-dimethylbenzimidazole. Nicotinate D-ribonucleotide + Dimethylbenzimidazole <=> Nicotinate + N1-(5-Phospho-alpha-D-ribosyl)-5,6-dimethylbenzimidazole + H+ (R04148, EC 2.4.2.21). Catalysed by nicotinate-nucleotide--dimethylbenzimidazole phosphoribosyltransferase: cobT (J5X90_09425).
7) N1-(5-Phospho-alpha-D-ribosyl)-5,6-dimethylbenzimidazole <=> alpha-Ribazole. N1-(5-Phospho-alpha-D-ribosyl)-5,6-dimethylbenzimidazole + H2O <=> alpha-Ribazole + Orthophosphate (R04594, EC 3.1.3.73). Catalysed by alpha-ribazole phosphatase: J5X90_09410.
8) Adenosine-GDP-cobinamide + alpha-Ribazole <=> Cobamide coenzyme. Cobamide coenzyme + GMP <=> Adenosine-GDP-cobinamide + alpha-Ribazole (R05223, EC 2.7.8.26). Catalysed by adenosylcobinamide-GDP ribazoletransferase: J5X90_09430.

[Riboflavin biosynthesis, plants and bacteria, GTP => riboflavin/FMN/FAD (module M00125, complete in this genome)]
1) GTP <=> 2,5-Diamino-6-(5-phospho-D-ribosylamino)pyrimidin-4(3H)-one. GTP + 4 H2O <=> Formate + 2,5-Diamino-6-(5-phospho-D-ribosylamino)pyrimidin-4(3H)-one + 2 Orthophosphate (R00425, EC 3.5.4.25). Catalysed by GTP cyclohydrolase II: J5X90_00675; 3,4-dihydroxy 2-butanone 4-phosphate synthase / GTP cyclohydrolase II: ribB (J5X90_00445).
2) 2,5-Diamino-6-(5-phospho-D-ribosylamino)pyrimidin-4(3H)-one <=> 5-Amino-6-(5'-phosphoribosylamino)uracil. 2,5-Diamino-6-(5-phospho-D-ribosylamino)pyrimidin-4(3H)-one + H2O <=> 5-Amino-6-(5'-phosphoribosylamino)uracil + Ammonia (R03459, EC 3.5.4.26). Catalysed by diaminohydroxyphosphoribosylaminopyrimidine deaminase / 5-amino-6-(5-phosphoribosylamino)uracil reductase: ribD (J5X90_00455).
3) 5-Amino-6-(5'-phosphoribosylamino)uracil <=> 5-Amino-6-(5'-phospho-D-ribitylamino)uracil. 5-Amino-6-(5'-phospho-D-ribitylamino)uracil + NADP+ <=> 5-Amino-6-(5'-phosphoribosylamino)uracil + NADPH + H+ (R03458, EC 1.1.1.193). Catalysed by diaminohydroxyphosphoribosylaminopyrimidine deaminase / 5-amino-6-(5-phosphoribosylamino)uracil reductase: ribD.
4) 5-Amino-6-(5'-phospho-D-ribitylamino)uracil <=> 5-Amino-6-(1-D-ribitylamino)uracil. 5-Amino-6-(5'-phospho-D-ribitylamino)uracil + H2O <=> 5-Amino-6-(1-D-ribitylamino)uracil + Orthophosphate (R07280, EC 3.1.3.104). Catalysed by FMN hydrolase / 5-amino-6-(5-phospho-D-ribitylamino)uracil phosphatase: J5X90_06045.
5) New starting compound: D-Ribulose 5-phosphate <=> L-3,4-Dihydroxybutan-2-one 4-phosphate. D-Ribulose 5-phosphate <=> L-3,4-Dihydroxybutan-2-one 4-phosphate + Formate (R07281, EC 4.1.99.12). Catalysed by 3,4-dihydroxy 2-butanone 4-phosphate synthase / GTP cyclohydrolase II: ribB.
6) 5-Amino-6-(1-D-ribitylamino)uracil + L-3,4-Dihydroxybutan-2-one 4-phosphate <=> 6,7-Dimethyl-8-(D-ribityl)lumazine. 5-Amino-6-(1-D-ribitylamino)uracil + L-3,4-Dihydroxybutan-2-one 4-phosphate <=> 6,7-Dimethyl-8-(D-ribityl)lumazine + 2 H2O + Orthophosphate (R04457, EC 2.5.1.78). Catalysed by 6,7-dimethyl-8-ribityllumazine synthase: ribE (J5X90_00440).
7) 6,7-Dimethyl-8-(D-ribityl)lumazine <=> Riboflavin. 2 6,7-Dimethyl-8-(D-ribityl)lumazine <=> Riboflavin + 5-Amino-6-(1-D-ribitylamino)uracil (R00066, EC 2.5.1.9). Catalysed by riboflavin synthase: J5X90_00450, J5X90_15385.
8) Riboflavin <=> FMN. ATP + Riboflavin <=> ADP + FMN (R00549, EC 2.7.1.26). Catalysed by riboflavin kinase / FMN adenylyltransferase: ribF (J5X90_17975).
9) FMN <=> FAD. ATP + FMN <=> Diphosphate + FAD (R00161, EC 2.7.7.2). Catalysed by riboflavin kinase / FMN adenylyltransferase: ribF.

[Leucine degradation, leucine => acetoacetate + acetyl-CoA (module M00036, complete in this genome)]
1) L-Leucine <=> 4-Methyl-2-oxopentanoate. L-Leucine + 2-Oxoglutarate <=> 4-Methyl-2-oxopentanoate + L-Glutamate (R01090, EC 2.6.1.42). Catalysed by branched-chain amino acid aminotransferase: J5X90_03945, J5X90_06440.
2) 4-Methyl-2-oxopentanoate + Enzyme N6-(lipoyl)lysine => [Dihydrolipoyllysine-residue (2-methylpropanoyl)transferase] S-(3-methylbutanoyl)dihydrolipoyllysine. 4-Methyl-2-oxopentanoate + Thiamin diphosphate <=> 3-Methyl-1-hydroxybutyl-ThPP + CO2 (R07601, EC 1.2.4.4). Catalysed by 2-oxoisovalerate dehydrogenase E1 component subunit alpha: J5X90_14630; 2-oxoisovalerate dehydrogenase E1 component subunit beta: J5X90_14635. Then: 3-Methyl-1-hydroxybutyl-ThPP + Enzyme N6-(lipoyl)lysine <=> [Dihydrolipoyllysine-residue (2-methylpropanoyl)transferase] S-(3-methylbutanoyl)dihydrolipoyllysine + Thiamin diphosphate (R07602, EC 1.2.4.4). Catalysed by 2-oxoisovalerate dehydrogenase E1 component subunit alpha: J5X90_14630; 2-oxoisovalerate dehydrogenase E1 component subunit beta: J5X90_14635.
3) [Dihydrolipoyllysine-residue (2-methylpropanoyl)transferase] S-(3-methylbutanoyl)dihydrolipoyllysine <=> 3-Methylbutanoyl-CoA + Enzyme N6-(dihydrolipoyl)lysine. 3-Methylbutanoyl-CoA + Enzyme N6-(dihydrolipoyl)lysine <=> CoA + [Dihydrolipoyllysine-residue (2-methylpropanoyl)transferase] S-(3-methylbutanoyl)dihydrolipoyllysine (R04097, EC 2.3.1.168). Catalysed by 2-oxoisovalerate dehydrogenase E2 component (dihydrolipoyl transacylase): J5X90_14640.
4) Enzyme N6-(dihydrolipoyl)lysine <=> Enzyme N6-(lipoyl)lysine. Reaction R07618 (lpdA, J5X90_19290), as in step 6 of module M00009.
5) From the product of step 3: 3-Methylbutanoyl-CoA <=> 3-Methylcrotonyl-CoA. 3-Methylbutanoyl-CoA + FAD <=> 3-Methylcrotonyl-CoA + FADH2 (R04095, EC 1.3.8.4). Catalysed by isovaleryl-CoA dehydrogenase: J5X90_16175.
6) 3-Methylcrotonyl-CoA <=> 3-Methylglutaconyl-CoA. ATP + 3-Methylcrotonyl-CoA + HCO3- <=> ADP + Orthophosphate + 3-Methylglutaconyl-CoA (R04138, EC 6.4.1.4). Catalysed by 3-methylcrotonyl-CoA carboxylase alpha subunit: J5X90_16190; 3-methylcrotonyl-CoA carboxylase beta subunit: J5X90_16180.
7) 3-Methylglutaconyl-CoA <=> (S)-3-Hydroxy-3-methylglutaryl-CoA. (S)-3-Hydroxy-3-methylglutaryl-CoA <=> 3-Methylglutaconyl-CoA + H2O (R02085, EC 4.2.1.18). Catalysed by methylglutaconyl-CoA hydratase: J5X90_16185.
8) (S)-3-Hydroxy-3-methylglutaryl-CoA <=> Acetoacetate. (S)-3-Hydroxy-3-methylglutaryl-CoA <=> Acetyl-CoA + Acetoacetate (R01360, EC 4.1.3.4). Catalysed by hydroxymethylglutaryl-CoA lyase: J5X90_16195.

[Ubiquinone biosynthesis, prokaryotes, chorismate (+ polyprenyl-PP) => ubiquinol (module M00117, complete in this genome)]
1) Chorismate <=> 4-Hydroxybenzoate. 4-Hydroxybenzoate + Pyruvate <=> Chorismate (R01302, EC 4.1.3.40). Catalysed by chorismate lyase: J5X90_09150.
2) 4-Hydroxybenzoate + all-trans-Polyprenyl diphosphate <=> 4-Hydroxy-3-polyprenylbenzoate. all-trans-Polyprenyl diphosphate + 4-Hydroxybenzoate <=> 4-Hydroxy-3-polyprenylbenzoate + Diphosphate (R05000, EC 2.5.1.39). Catalysed by 4-hydroxybenzoate polyprenyltransferase: ubiA (J5X90_09155).
3) 4-Hydroxy-3-polyprenylbenzoate <=> 2-Polyprenylphenol. 2-Polyprenylphenol + CO2 <=> 4-Hydroxy-3-polyprenylbenzoate (R04985, EC 4.1.1.98). Catalysed by 4-hydroxy-3-polyprenylbenzoate decarboxylase: ubiD (J5X90_06120); flavin prenyltransferase: J5X90_02840.
4) 2-Polyprenylphenol <=> 2-Polyprenyl-6-hydroxyphenol. 2-Polyprenylphenol + NADPH + H+ + Oxygen <=> 2-Polyprenyl-6-hydroxyphenol + NADP+ + H2O (R08768, EC 1.14.13.240). Catalysed by 2-polyprenylphenol 6-hydroxylase: J5X90_10700.
5) 2-Polyprenyl-6-hydroxyphenol <=> 2-Polyprenyl-6-methoxyphenol. 2-Polyprenyl-6-hydroxyphenol + S-Adenosyl-L-methionine <=> 2-Polyprenyl-6-methoxyphenol + S-Adenosyl-L-homocysteine (R08769, EC 2.1.1.222). Catalysed by 2-polyprenyl-6-hydroxyphenyl methylase / 3-demethylubiquinone-9 3-methyltransferase: ubiG (J5X90_15275).
6) 2-Polyprenyl-6-methoxyphenol <=> 2-Methoxy-6-all-trans-polyprenyl-1,4-benzoquinol. 2-Polyprenyl-6-methoxyphenol + Oxygen <=> 2-Methoxy-6-all-trans-polyprenyl-1,4-benzoquinol + H2O (R12658, EC 1.14.13.-). Catalysed by 2-octaprenyl-6-methoxyphenol hydroxylase: ubiH (J5X90_10695).
7) 2-Methoxy-6-all-trans-polyprenyl-1,4-benzoquinol <=> 5-Methoxy-2-methyl-3-(all-trans-polyprenyl)benzene-1,4-diol. S-Adenosyl-L-methionine + 2-Methoxy-6-all-trans-polyprenyl-1,4-benzoquinol <=> S-Adenosyl-L-homocysteine + 5-Methoxy-2-methyl-3-(all-trans-polyprenyl)benzene-1,4-diol (R09737, EC 2.1.1.201). Catalysed by demethylmenaquinone methyltransferase / 2-methoxy-6-polyprenyl-1,4-benzoquinol methylase: ubiE (J5X90_04770).
